Pentose phosphate pathway in Staphylococcus aureus M1170
Subsystem of AGORA2 Staphylococcus aureus M1170, a genome-scale metabolic model of Staphylococcus aureus M1170, version 2.01. It holds 20 reactions and 19 genes.

1. Deoxyribokinase, EC 2.7.1.15
   ATP + 2-deoxy-D-ribose => 2-deoxy-D-ribose 5-phosphate(2-) + ADP + H+  (cytosol)
   Genes: U5Y_RS09410
   Rhea 30874; KEGG R02750; MetaNetX MNXR97781

2. 2-Deoxy-D-ribose-5-phosphate acetaldehyde-lyase, EC 4.1.2.4
   2-deoxy-D-ribose 5-phosphate(2-) <=> Acetaldehyde + Glyceraldehyde 3-phosphate  (cytosol)
   Genes: U5Y_RS05300 or U5Y_RS08770
   MetaNetX MNXR50871

3. Transaldolase, EC 2.2.1.2
   Glyceraldehyde 3-phosphate + Sedoheptulose 7-phosphate <=> D-Erythrose 4-phosphate + D-Fructose 6-phosphate  (cytosol)
   Genes: 1158472.3.2599_41.peg
   KEGG R01827; MetaNetX MNXR104715

4. Sedoheptulose 1,7-bisphosphate D-glyceraldehyde-3-phosphate-lyase, EC 4.1.2.13
   Sedoheptulose 1,7-bisphosphate <=> Dihydroxyacetone phosphate + D-Erythrose 4-phosphate  (cytosol)
   Genes: U5Y_RS05240 or U5Y_RS07600
   MetaNetX MNXR2186

5. Transketolase, EC 2.2.1.1
   D-Erythrose 4-phosphate + D-xylulose 5-phosphate(2-) <=> D-Fructose 6-phosphate + Glyceraldehyde 3-phosphate  (cytosol)
   Genes: 1158472.3.2108_42.peg
   KEGG R01830; MetaNetX MNXR104869

6. Transketolase, EC 2.2.1.1
   alpha-D-Ribose 5-phosphate + D-xylulose 5-phosphate(2-) <=> Glyceraldehyde 3-phosphate + Sedoheptulose 7-phosphate  (cytosol)
   Genes: 1158472.3.2108_42.peg
   MetaNetX MNXR104868

7. ATPSedoheptulose 7-phosphate 1-phosphotransferase, EC 2.7.1.11
   ATP + Sedoheptulose 7-phosphate => ADP + H+ + Sedoheptulose 1,7-bisphosphate  (cytosol)
   Genes: U5Y_RS16545
   MetaNetX MNXR4174

8. 2-Deoxy-D-Ribose 1-Phosphate 1, 5-Phosphomutase Ec:5.4.2.7
   2-Deoxy-D-ribose 1-phosphate <=> 2-deoxy-D-ribose 5-phosphate(2-)  (cytosol)
   Genes: U5Y_RS08775
   MetaNetX MNXR4396

9. glucose 6-phosphate dehydrogenase
   D-Glucose 6-phosphate + NADP+ => 6-phospho-D-glucono-1,5-lactone + H+ + NADPH  (cytosol)
   Genes: U5Y_RS15615

10. 6-Phosphogluconolactonase, EC 3.1.1.31
   6-phospho-D-glucono-1,5-lactone + H2O => 6-Phospho-D-gluconate + H+  (cytosol)
   Genes: 1158472.3.64_32.peg
   Rhea 12559; KEGG R02035; MetaNetX MNXR102539

11. Phosphogluconate Dehydrogenase, EC 1.1.1.351, 1.1.1.44
   6-Phospho-D-gluconate + NADP+ => CO2 + NADPH + D-ribulose 5-phosphate(2-)  (cytosol)
   Genes: 1158472.3.2337_18.peg
   Rhea 10119; KEGG R01528; MetaNetX MNXR100389

12. Ribulose 5-Phosphate 3-Epimerase, EC 5.1.3.1
   D-ribulose 5-phosphate(2-) <=> D-xylulose 5-phosphate(2-)  (cytosol)
   Genes: U5Y_RS13575
   KEGG R01529; MetaNetX MNXR104083

13. Ribose-5-Phosphate Isomerase, EC 5.3.1.6
   alpha-D-Ribose 5-phosphate <=> D-ribulose 5-phosphate(2-)  (cytosol)
   Genes: U5Y_RS06275
   MetaNetX MNXR104084

14. gluconokinase, EC 2.7.1.12
   ATP + D-gluconate => 6-Phospho-D-gluconate + ADP + H+  (cytosol)
   Genes: U5Y_RS07095
   Rhea 19436; KEGG R01737; MetaNetX MNXR100390

15. Phosphopentomutase, EC 5.4.2.-, 5.4.2.2, 5.4.2.7
   alpha-D-Ribose 1-phosphate <=> alpha-D-Ribose 5-phosphate  (cytosol)
   Genes: U5Y_RS08775
   MetaNetX MNXR103115

16. Phosphoribosylpyrophosphate Synthetase, EC 2.7.6.1
   ATP + alpha-D-Ribose 5-phosphate <=> AMP + H+ + 5-Phospho-alpha-D-ribose 1-diphosphate  (cytosol)
   Genes: U5Y_RS10420
   MetaNetX MNXR103215

17. Ribokinase, EC 2.7.1.15
   ATP + D-ribose => ADP + H+ + alpha-D-Ribose 5-phosphate  (cytosol)
   Genes: U5Y_RS09410
   MetaNetX MNXR103431

18. D-Ribulokinase, EC 2.7.1.47
   ATP + D-ribulose => ADP + H+ + D-ribulose 5-phosphate(2-)  (cytosol)
   Genes: U5Y_RS10745

19. L-ribulokinase (L-ribulose), EC 2.7.1.16
   ATP + L-Ribulose => ADP + H+ + L-Ribulose 5-phosphate  (cytosol)
   Genes: U5Y_RS10745
   MetaNetX MNXR5448

20. Xylitol Dehydrogenase (D-Xyulose-Forming), EC 1.1.1.9
   NAD+ + xylitol <=> H+ + NADH + D-xylulose  (cytosol)
   Genes: U5Y_RS09350 or U5Y_RS09330
   MetaNetX MNXR84426